Cardiolipin Biosynthesis CL(i-13:0/i-12:0/i-12:0/a-17:0) (SMP0056995, PW057916)

Organism: Homo sapiens
Category: Disease

Summary:
Cardiolipin (CL) is an important component of the inner mitochondrial membrane where it constitutes about 20% of the total lipid composition. It is essential for the optimal function of numerous enzymes that are involved in mitochondrial energy metabolism. (Wikipedia) Cardiolipin biosynthesis occurs mainly in the mitochondria, but there also exists an alternative synthesis route for CDP-diacylglycerol that takes place in the endoplasmic reticulum. This second route may supplement this pathway. All membrane-localized enzymes are coloured dark green in the image. First, dihydroxyacetone phosphate (or glycerone phosphate) from glycolysis is used by the cytosolic enzyme glycerol-3-phosphate dehydrogenase [NAD(+)] to synthesize sn-glycerol 3-phosphate. Second, the mitochondrial outer membrane enzyme glycerol-3-phosphate acyltransferase esterifies an acyl-group to the sn-1 position of sn-glycerol 3-phosphate to form 1-acyl-sn-glycerol 3-phosphate (lysophosphatidic acid or LPA). Third, the enzyme 1-acyl-sn-glycerol-3-phosphate acyltransferase converts LPA into phosphatidic acid (PA or 1,2-diacyl-sn-glycerol 3-phosphate) by esterifying an acyl-group to the sn-2 position of the glycerol backbone. PA is then transferred to the inner mitochondrial membrane to continue cardiolipin synthesis. Fourth, magnesium-dependent phosphatidate cytidylyltransferase catalyzes the conversion of PA into CDP-diacylglycerol. Fifth, CDP-diacylglycerol--glycerol-3-phosphate 3-phosphatidyltransferase synthesizes phosphatidylglycerophosphate (PGP). Sixth, phosphatidylglycerophosphatase and protein-tyrosine phosphatase dephosphorylates PGP to form phosphatidylglycerol (PG). Last, cardiolipin synthase catalyzes the synthesis of cardiolipin by transferring a phosphatidyl group from a second CDP-diacylglycerol to PG. It requires a divalent metal cation cofactor. Newly synthesized cardiolipins undergo remodeling, a process carried out by the enzyme tafazzin. A mutated tafazzin gene disrupts this post-synthetic remodeling and causes Barth syndrome (BTHS), an X-linked human disease (PMID: 16973164). BTHS patients seem to lack acyl specificity and consequently, many potential cardiolipin species can exist (PMID: 16226238).

Reactions and transport:
1. NADH + Dihydroxyacetone phosphate + Hydrogen Ion => NAD + Glycerol 3-phosphate; catalyst: Glycerol-3-phosphate dehydrogenase [NAD(+)], cytoplasmic (GPD1)
2. Isotridecanoyl-CoA + Glycerol 3-phosphate => Coenzyme A + LPA(i-13:0/0:0); catalyst: Glycerol-3-phosphate acyltransferase 1, mitochondrial (GPAM)
3. LPA(i-13:0/0:0) + Isododecanoyl-CoA => Coenzyme A + PA(i-13:0/i-12:0); catalyst: 1-acyl-sn-glycerol-3-phosphate acyltransferase epsilon (AGPAT5)
4. Cytidine triphosphate + PA(i-13:0/i-12:0) => CDP-DG(i-13:0/i-12:0) + Pyrophosphate; catalyst: Phosphatidate cytidylyltransferase 2 (CDS2); EC 2.7.7.41
5. CDP-DG(i-13:0/i-12:0) + Glycerol 3-phosphate => Cytidine monophosphate + PGP(i-13:0/i-12:0); catalyst: CDP-diacylglycerol--glycerol-3-phosphate 3-phosphatidyltransferase, mitochondrial (PGS1); EC 2.7.8.5
6. Water + PGP(i-13:0/i-12:0) => PG(i-13:0/i-12:0) + Phosphate; catalyst: Phosphatidylglycerophosphatase and protein-tyrosine phosphatase 1 (PTPMT1)
7. CDP-DG(i-12:0/a-17:0) + PG(i-13:0/i-12:0) => CL(i-13:0/i-12:0/i-12:0/a-17:0) + Cytidine monophosphate; catalyst: Cardiolipin synthase (CRLS1)

Linked pathways:
Glycolysis via Dihydroxyacetone phosphate

Proteins:
Phosphatidate cytidylyltransferase 2 (CDS2, O95674); Cardiolipin synthase (CRLS1, Q9UJA2); CDP-diacylglycerol--glycerol-3-phosphate 3-phosphatidyltransferase, mitochondrial (PGS1, Q32NB8); Glycerol-3-phosphate acyltransferase 1, mitochondrial (GPAM, Q9HCL2); Glycerol-3-phosphate dehydrogenase [NAD(+)], cytoplasmic (GPD1, P21695); Phosphatidylglycerophosphatase and protein-tyrosine phosphatase 1 (PTPMT1, Q8WUK0); 1-acyl-sn-glycerol-3-phosphate acyltransferase epsilon (AGPAT5, Q9NUQ2)

Metabolites:
CDP-DG(i-12:0/a-17:0); CDP-DG(i-13:0/i-12:0); CL(i-13:0/i-12:0/i-12:0/a-17:0); Coenzyme A; Cytidine monophosphate; Cytidine triphosphate; Dihydroxyacetone phosphate; Glycerol 3-phosphate; Hydrogen Ion; Isododecanoyl-CoA; Isotridecanoyl-CoA; LPA(i-13:0/0:0); NAD; NADH; PA(i-13:0/i-12:0); PG(i-13:0/i-12:0); PGP(i-13:0/i-12:0); Phosphate; Pyrophosphate; Water

References:
PMID 16678169, PMID 21173190, PMID 22409430, PMID 18238778, PMID 16460752, PMID 24549054, PMID 7772607, PMID 14702039, PMID 17974005